Organism: Porphyromonas asaccharolytica DSM 20707
Category: Metabolite Pathway / Metabolic
Propagated by homology from SMP0000853

Summary:
The biosynthesis of glutathione starts with the introduction of L-glutamic acid through either a glutamate:sodium symporter, glutamate / aspartate : H+ symporter GltP or a glutamate / aspartate ABC transporter. Once in the cytoplasm, L-glutamice acid reacts with L-cysteine through an ATP glutamate-cysteine ligase resulting in gamma-glutamylcysteine. This compound reacts which Glycine through an ATP driven glutathione synthetase thus catabolizing Glutathione. This compound is metabolized through a spontaneous reaction with an oxidized glutaredoxin resulting in a reduced glutaredoxin and an oxidized glutathione. This compound is reduced by a NADPH glutathione reductase resulting in a glutathione. Glutathione can then be degraded into various different glutathione containing compounds by reacting with a napthalene or Bromobenzene-2,3-oxide through a glutathione S-transferase.

Pathway: Glutathione Metabolism (SMP0435390)